Organism: Mus musculus
Category: Metabolic

## Reactions and transport
1. NADH + Dihydroxyacetone phosphate + Hydrogen Ion => NAD + Glycerol 3-phosphate; catalyst: Glycerol-3-phosphate dehydrogenase [NAD(+)], cytoplasmic (Gpd1)
2. Tetradecanoyl-CoA + Glycerol 3-phosphate => Coenzyme A + LPA(14:0/0:0); catalyst: Glycerol-3-phosphate acyltransferase 1, mitochondrial (Gpam)
3. Transport: LPA(14:0/0:0) [Mitochondrial Outer Membrane] => LPA(14:0/0:0) [Endoplasmic Reticulum Membrane]
4. Pentadecanoyl-CoA + LPA(14:0/0:0) => Coenzyme A + PA(14:0/15:0); catalyst: 1-acyl-sn-glycerol-3-phosphate acyltransferase beta (Agpat2)
5. Water + PA(14:0/15:0) => DG(14:0/15:0/0:0) + Phosphate; catalyst: Phosphatidate phosphatase LPIN1 (Lpin1)
6. Arachidonyl-CoA + DG(14:0/15:0/0:0) => Coenzyme A + TG(14:0/15:0/20:4(5Z,8Z,11Z,14Z)); catalyst: Diacylglycerol O-acyltransferase 1 (Dgat1)

## Linked pathways
Glycolysis via Dihydroxyacetone phosphate

## Proteins
Diacylglycerol O-acyltransferase 1 (Dgat1, Q9Z2A7); Glycerol-3-phosphate acyltransferase 1, mitochondrial (Gpam, Q61586); Phosphatidate phosphatase LPIN1 (Lpin1, Q91ZP3); 1-acyl-sn-glycerol-3-phosphate acyltransferase beta (Agpat2, Q8K3K7); Glycerol-3-phosphate dehydrogenase [NAD(+)], cytoplasmic (Gpd1, P13707)

## Metabolites
Arachidonyl-CoA; Coenzyme A; DG(14:0/15:0/0:0); Dihydroxyacetone phosphate; Glycerol 3-phosphate; Hydrogen Ion; LPA(14:0/0:0); NAD; NADH; PA(14:0/15:0); Pentadecanoyl-CoA; Phosphate; TG(14:0/15:0/20:4(5Z,8Z,11Z,14Z)); Tetradecanoyl-CoA; Water

## Description
A triglyceride (TG, triacylglycerol, TAG, or triacylglyceride) is an ester derived from glycerol and three fatty acids. Triglycerides are the main constituents of body fat in humans and other animals, as well as vegetable fat. They are also present in the blood to enable the bidirectional transference of adipose fat and blood glucose from the liver, and are a major component of human skin oils (Wikipedia). De novo biosynthesis of triglycerides is also known as the phosphatidic acid pathway, and it is mainly associated with the liver and adipose tissue. All membrane-localized enzymes are coloured dark green in the image. First, dihydroxyacetone phosphate (or glycerone phosphate) from glycolysis is used by the cytosolic enzyme glycerol-3-phosphate dehydrogenase [NAD(+)] to synthesize sn-glycerol 3-phosphate. Second, the mitochondrial outer membrane enzyme glycerol-3-phosphate acyltransferase esterifies an acyl-group to the sn-1 position of sn-glycerol 3-phosphate to form 1-acyl-sn-glycerol 3-phosphate (lysophosphatidic acid or LPA). The next three steps are localized to the endoplasmic reticulum membrane. The enzyme 1-acyl-sn-glycerol-3-phosphate acyltransferase converts LPA into phosphatidic acid (1,2-diacyl-sn-glycerol 3-phosphate) by esterifying an acyl-group to the sn-2 position of the glycerol backbone. Next, magnesium-dependent phosphatidate phosphatase catalyzes the conversion of phosphatidic acid into diacylglycerol. Last, the enzyme diacylglycerol O-acyltransferase synthesizes triacylglycerol from diacylglycerol and a fatty acyl-CoA.

Pathway: De Novo Triacylglycerol Biosynthesis TG(14:0/15:0/20:4(5Z,8Z,11Z,14Z)) (SMP0063972, PW064982)